One subsystem of Generated by homology with MetaCyc database (JunGeng/Microbiota-D3), a genome-scale metabolic model of Bifidobacterium pseudocatenulatum DSM 20438 = JCM 1200 = LMG 10505: 7 reactions and 7 genes.

- 2-phospho-D-glycerate <=> 3-phospho-D-glycerate in the system. 2,3-bisphosphoglycerate-dependent phosphoglycerate mutase (EC 5.4.2.11), encoded by BBPC_RS02055 [WP_003808215.1].
- ATP + 3-phospho-D-glycerate <=> ADP + 3-phospho-D-glyceroyl-phosphate in the system. phosphoglycerate kinase;3-phosphoglycerate kinase (EC 2.7.2.3), encoded by BBPC_RS04775 [WP_004222084.1] or tpiA [WP_004222087.1]. Rhea 14804; KEGG R01512.
- D-glyceraldehyde 3-phosphate + NAD+ + phosphate <=> 3-phospho-D-glyceroyl-phosphate + NADH + H+ in the system. glyceraldehyde-3-phosphate dehydrogenase;NAD-dependent glyceraldehyde-3-phosphate dehydrogenase;NAD+-dependent glyceraldehyde-3-phosphate dehydrogenase;glyceraldehyde 3-phosphate dehydrogenase (EC 1.2.1.12), encoded by gap [WP_003834362.1]. Rhea 10303; KEGG R01061.
- beta-D-fructose 1,6-bisphosphate <=> glycerone phosphate + D-glyceraldehyde 3-phosphate in the system. fructose-bisphosphate aldolase;fructose-1,6-bisphosphate aldolase;D-fructose-1,6-bisphosphate D-glyceraldehyde-3-phosphate-lyase (glycerone-phosphate-forming);fructose bisphosphate aldolase;D-fructose 1,6-bisphosphate aldolase (EC 4.1.2.13), encoded by fbaA [WP_033524162.1]. Rhea 14732; KEGG R01068.
- D-glyceraldehyde 3-phosphate <=> glycerone phosphate in the system. triose phosphate isomerase;D-glyceraldehyde-3-phosphate aldose-ketose-isomerase;triosephosphate isomerase;triose-phosphate isomerase (EC 5.3.1.1), encoded by BBPC_RS04775 [WP_004222084.1] or tpiA [WP_004222087.1]. Rhea 18588; KEGG R01015.
- 2-phospho-D-glycerate <=> phosphoenolpyruvate + H2O in the system. enolase;phosphoglycerate enolase;phosphopyruvate hydratase (EC 4.2.1.11), encoded by eno [WP_004221531.1]. Rhea 10167; KEGG R00658.
- D-glucose-6-phosphate <=> beta-D-fructofuranose 6-phosphate in the system. phosphohexose isomerase;phosphoglucose isomerase;glucose-6-phosphate isomerase;Glucose-6-phosphate isomerase;glucose 6-phosphate isomerase (EC 5.3.1.9), encoded by pgi [WP_004220136.1]. Rhea 11819; KEGG R00771.

Subsystem: gluconeogenesis III